One subsystem of AGORA2 Staphylococcus aureus subsp aureus MRSA252, a genome-scale metabolic model of Staphylococcus aureus subsp aureus MRSA252, version 2.01: 33 reactions and 33 genes.

reaction | equation | compartment | EC | gene rule | PMID
6-phospho-beta-glucosidase | H2O + Salicin 6-phosphate => 2-(Hydroxymethyl)phenol + D-Glucose 6-phosphate | cytosol | 3.2.1.86 | SAR_RS01315 | -
alpha-D-Glucose 6-phosphate ketol-isomerase | D-Glucose 6-phosphate <=> beta-D-glucose 6-phosphate | cytosol | 5.3.1.9 | SAR_RS04705 | -
beta-D-Glucose 6-phosphate ketol-isomerase | beta-D-glucose 6-phosphate <=> D-Fructose 6-phosphate | cytosol | 5.3.1.9 | SAR_RS04705 | -
Phosphofructokinase | ATP + D-Fructose 6-phosphate => ADP + D-Fructose 1,6-bisphosphate + H+ | cytosol | 2.7.1.11 | 282458.4.1781_22.peg | -
Fructose-Bisphosphate Aldolase | D-Fructose 1,6-bisphosphate <=> Dihydroxyacetone phosphate + Glyceraldehyde 3-phosphate | cytosol | 4.1.2.13 | 282458.4.2223_5.peg or 282458.4.2716_4.peg | -
Triose-Phosphate Isomerase | Dihydroxyacetone phosphate <=> Glyceraldehyde 3-phosphate | cytosol | 5.3.1.1 | 282458.4.831_45.peg | -
Glyceraldehyde-3-Phosphate Dehydrogenase | Glyceraldehyde 3-phosphate + NAD+ + phosphate <=> 3-Phospho-D-glyceroyl phosphate + H+ + NADH | cytosol | 1.2.1.12, 1.2.1.59 | - | -
Acylphosphatase | 3-Phospho-D-glyceroyl phosphate + H2O => 3-Phospho-D-glycerate + H+ + phosphate | cytosol | 3.6.1.7 | SAR_RS07230 | -
Phosphoglycerate Kinase | 3-Phospho-D-glycerate + ATP <=> 3-Phospho-D-glyceroyl phosphate + ADP | cytosol | 2.7.2.3 | 282458.4.830_30.peg | -
D-Glyceraldehyde-3-phosphate:NADP+ oxidoreductase(phosphorylating) | Glyceraldehyde 3-phosphate + NADP+ + phosphate <=> 3-Phospho-D-glyceroyl phosphate + H+ + NADPH | cytosol | 1.2.1.13, 1.2.1.59 | SAR_RS09035 | -
Phosphoglycerate Mutase | D-Glycerate 2-phosphate <=> 3-Phospho-D-glycerate | cytosol | 5.4.2.1, 5.4.2.11, 5.4.2.12 | 282458.4.2530_33.peg or 282458.4.832_34.peg | -
Fructose-Bisphosphatase | D-Fructose 1,6-bisphosphate + H2O => D-Fructose 6-phosphate + phosphate | cytosol | 3.1.3.11 | 282458.4.2622_9.peg | -
Glucose-6-Phosphate Isomerase | D-Glucose 6-phosphate <=> D-Fructose 6-phosphate | cytosol | 5.3.1.9 | 282458.4.923_27.peg | -
Phosphoglucomutase | D-Glucose 1-phosphate <=> D-Glucose 6-phosphate | cytosol | 5.4.2.2, 5.4.2.5, 5.4.2.8 | - | -
Salicin 6 phosphate glucohydrolase | H2O + Salicin 6-phosphate => 2-(Hydroxymethyl)phenol + beta-D-glucose 6-phosphate | cytosol | 3.2.1.86 | SAR_RS01315 | -
Arbutin 6-phosphate glucohydrolase | Arbutin 6-phosphate + H2O => D-Glucose 6-phosphate + Hydroquinone | cytosol | 3.2.1.86 | SAR_RS01315 | -
Arbutin 6-phosphate glucohydrolase | Arbutin 6-phosphate + H2O => beta-D-glucose 6-phosphate + Hydroquinone | cytosol | 3.2.1.86 | SAR_RS01315 | -
alcohol dehydrogenase (ethanol) | Ethanol + NAD+ <=> Acetaldehyde + H+ + NADH | cytosol | 1.1.1.1, 1.1.1.71 | SAR_RS03150 or SAR_RS14575 or SAR_RS00735 | -
Aldehyde Dehydrogenase (Acetaldehyde, NAD) | Acetaldehyde + H2O + NAD+ => Acetate + 2 H+ + NADH | cytosol | 1.2.1.3, 1.2.1.5 | SAR_RS10515 or SAR_RS11525 | -
Acetyl Coenzyme A Synthetase | Acetate + ATP + CoA => Acetyl-CoA + AMP + Diphosphate | cytosol | 6.2.1.1 | SAR_RS09290 | -
pyruvate dehydrogenase (dihydrolipoamide) reversible | S-Acetyldihydrolipoamide + CoA <=> Acetyl-CoA + dihydrolipoamide | cytosol | 2.3.1.12 | SAR_RS05450 | -
pyruvate dehydrogenase (dihydrolipoamide dehydrogenase) | dihydrolipoamide + NAD+ => H+ + lipoamide + NADH | cytosol | 1.8.1.4 | SAR_RS08175 or SAR_RS05455 or SAR_RS03085 | -
Thiamin diphosphate carboxylase | Acetaldehyde + Thiamine diphosphate <=> Hydroxy ethyl Thiamin diphosphate | cytosol | - | SAR_RS00930 | -
aldehyde dehydrogenase D glyceraldehyde NAD | D-Glyceraldehyde + H2O + NAD+ => D-glycerate + 2 H+ + NADH | cytosol | - | SAR_RS11525 or SAR_RS10515 | -
6-phospho-beta-glucosidase | 6-Phospho-beta-D-glucosyl-(1,4)-D-glucose + H2O => D-Glucose 6-phosphate + D-glucose | cytosol | 3.2.1.86 | SAR_RS01315 | -
aldose 1-epimerase (glucose), reversible | beta D-glucose <=> D-glucose | cytosol | 5.1.3.3 | SAR_RS12680 | -
Hexokinase (D-Glucose:ATP) | ATP + D-glucose => ADP + D-Glucose 6-phosphate + H+ | cytosol | 2.7.1.1, 2.7.1.2 | SAR_RS08320 | -
Enolase | D-Glycerate 2-phosphate <=> H2O + Phosphoenolpyruvate | cytosol | 4.2.1.11 | 282458.4.833_3.peg | -
Pyruvate Kinase | ADP + H+ + Phosphoenolpyruvate => ATP + Pyruvate | cytosol | 2.7.1.40 | 282458.4.1780_36.peg | -
L-Lactate Dehydrogenase | L-lactate + NAD+ <=> H+ + NADH + Pyruvate | cytosol | 1.1.1.27 | SAR_RS14060 or SAR_RS01170 | -
fructose-1-phosphate kinase | ATP + D-Fructose 1-phosphate => ADP + D-Fructose 1,6-bisphosphate + H+ | cytosol | 2.7.1.56 | SAR_RS11925 and SAR_RS03815 | -
ATPD-glucose 6-phosphotransferase | ATP + beta D-glucose => ADP + beta-D-glucose 6-phosphate + H+ | cytosol | 2.7.1.1 | SAR_RS08320 | -
Phosphofructokinase | ATP + D-Tagatose 6-phosphate => ADP + H+ + D-Tagatose 1,6-biphosphate | cytosol | 2.7.1.11 | (SAR_RS11925 and SAR_RS03815) or SAR_RS09095 | -

Genes: SAR_RS01315, SAR_RS09290, SAR_RS07230, SAR_RS03150, SAR_RS14575, SAR_RS00735, SAR_RS10515, SAR_RS11525, 282458.4.833_3.peg, 282458.4.2223_5.peg, 282458.4.2716_4.peg, 282458.4.2622_9.peg, SAR_RS11925, SAR_RS03815, SAR_RS04705, SAR_RS12680, SAR_RS09035, SAR_RS08320, SAR_RS14060, SAR_RS01170, SAR_RS05450, SAR_RS08175, SAR_RS05455, SAR_RS03085, 282458.4.1781_22.peg, SAR_RS09095, 282458.4.923_27.peg, 282458.4.830_30.peg, 282458.4.2530_33.peg, 282458.4.832_34.peg, 282458.4.1780_36.peg, SAR_RS00930, 282458.4.831_45.peg

Subsystem: Glycolysis/gluconeogenesis